One subsystem of R_gnavus (DriesClose/Validation-PaRMMoSaHN), a genome-scale metabolic model of an organism or community that the file does not name: 13 reactions and 4 genes.

reaction | equation | compartment | EC | gene rule | PMID
UTP:alpha-D-glucose-1-phosphate uridylyltransferase | UTP + Glucose-1-phosphate <-> PPi + UDP-glucose | cytosol | 2.7.7.64, 2.7.7.9 | - | -
ATP:D-fructose 6-phosphotransferase | ATP + D-Fructose -> H+ + ADP + D-fructose-6-phosphate | cytosol | 2.7.1.4 | BPNJPA_13445 | -
D-glucose-6-phosphate aldose-ketose-isomerase | D-glucose-6-phosphate <-> D-fructose-6-phosphate | cytosol | 5.3.1.9 | BPNJPA_03435 | -
beta-D-Glucose 6-phosphate ketol-isomerase | beta-D-Glucose 6-phosphate <-> D-fructose-6-phosphate | cytosol | 5.3.1.9 | BPNJPA_03435 | -
alpha-D-Glucose 1-phosphate 1,6-phosphomutase | Glucose-1-phosphate <-> D-glucose-6-phosphate | cytosol | 5.4.2.2, 2.7.5.1 | BPNJPA_02975 | -
alpha-D-Glucose 6-phosphate ketol-isomerase | D-glucose-6-phosphate <-> beta-D-Glucose 6-phosphate | cytosol | 5.3.1.9 | BPNJPA_03435 | -
alpha-D-glucose 1,6-phosphomutase | Glucose-1-phosphate <-> beta-D-Glucose 6-phosphate | cytosol | 5.4.2.2, 2.7.5.1 | BPNJPA_02975 | -
D-Ribose 1,5-phosphomutase | Ribose 1-phosphate <-> ribose-5-phosphate | cytosol | 5.4.2.7, 2.7.5.6 | BPNJPA_00425 or BPNJPA_02975 | -
alpha-D-Hexose 1-phosphate 1,6-phosphomutase | alpha-D-Hexose 1-phosphate <-> alpha-D-Hexose 6-phosphate | cytosol | 5.4.2.2, 2.7.5.1 | BPNJPA_02975 | -
ATP:D-fructose 6-phosphotransferase | ATP + D-Fructose -> H+ + ADP + 6-O-phosphonato-beta-D-fructofuranose | cytosol | 2.7.1.4 | BPNJPA_13445 | -
alpha-D-Glucose 6-phosphate ketol-isomerase | 6-O-phosphonato-alpha-D-glucopyranose <-> 6-O-phosphonato-beta-D-fructofuranose | cytosol | 5.3.1.9 | BPNJPA_03435 | -
D-Ribose 1,5-phosphomutase | Ribose 1-phosphate <-> alpha-D-Ribose 5-phosphate | cytosol | 5.4.2.7, 2.7.5.6 | BPNJPA_00425 or BPNJPA_02975 | -
ATP:D-fructose 6-phosphotransferase | ATP + FRUCTOSE -> H+ + ADP + 6-O-phosphonato-beta-D-fructofuranose | cytosol | 2.7.1.4 | BPNJPA_13445 | -

Subsystem: sucrose degradation II (sucrose synthase)